Bile acid metabolism in Escherichia coli 2875000
Subsystem of AGORA2 Escherichia coli 2875000, a genome-scale metabolic model of Escherichia coli 2875000, version 2.01. It holds 6 reactions and 2 genes.

1. 7-alpha-hydroxysteroid dehydrogenase (7AHSDH)
   Cholate + NAD+ <-> 3alpha,12alpha-Dihydroxy-7-oxo-5beta-cholanate + H+ + NADH  (cytosol)

2. 7-alpha hydroxysteroid dehydrogenase, NAD+ dependent, cholate specific, periplasmatic (7AHSDHepp)
   Cholate [periplasm] + NAD+ [cytosol] <-> 3alpha,12alpha-Dihydroxy-7-oxo-5beta-cholanate [periplasm] + H+ [cytosol] + NADH [cytosol]

3. 7-alpha hydroxysteroid dehydrogenase, NAD+ dependent, chenodeoxycholate specific, periplasmatic (CDCA7aHSDHepp)
   chenodeoxycholate [periplasm] + NAD+ [cytosol] <-> 7-Dehydrochenodeoxycholate [periplasm] + H+ [cytosol] + NADH [cytosol]

4. Glycodeoxycholate hydrolysis by bile salt hydrolase (EC 3.5.1.24), periplasmatic (GDCABSHepp)
   Glycodeoxycholic Acid + H2O -> deoxycholic acid + Glycine + H+  (periplasm)

5. rxn03289 (HC01459OR)
   3alpha,7alpha,12alpha,24-Tetrahydroxy-5beta-cholestanoyl-CoA + NAD+ <-> 3alpha,7alpha,12alpha-trihydroxy-24-oxo-5beta-cholestan-26-oyl-CoA(4-) + H+ + NADH  (cytosol)
   Genes: EC2875000_RS02855 or EC2875000_RS11065

6. Taurodeoxycholate hydrolysis by bile salt hydrolase (EC 3.5.1.24), periplasmatic (TDCABSHepp)
   H2O + Taurodeoxycholic acid -> deoxycholic acid + Taurine  (periplasm)